One subsystem of Pantoea.dispersa_24_model (LanCong07/maize), a genome-scale metabolic model of Pantoea dispersa: 6 reactions.
The model file names no subsystems; reactions are grouped by the subsystem or pathway that their identifiers have in BiGG, VMH, KEGG or MetaCyc, so a group may be only a fragment of its pathway.

1. D-alanine-D-alanine ligase (reversible), EC 6.3.2.4
   2 D-Alanine + ATP <=> ADP + D-Alanyl-D-alanine + H+ + Phosphate  (cytosol)
   Rhea 11224, 11225; KEGG R01150; MetaNetX MNXR95678

2. UDP-N-acetylmuramoyl-L-alanyl-D-glutamyl-meso-2,6-diaminopimeloyl-D-alanyl-D-alanine synthetase, EC 6.3.2.10
   D-Alanyl-D-alanine + ATP + UDP-N-acetylmuramoyl-L-alanyl-D-gamma-glutamyl-meso-2,6-diaminopimelate => ADP + H+ + Phosphate + UDP-N-acetylmuramoyl-L-alanyl-D-glutamyl-meso-2,6-diaminopimeloyl-D-alanyl-D-alanine  (cytosol)
   MetaNetX MNXR105094

3. Phospho-N-acetylmuramoyl-pentapeptide-transferase (meso-2,6-diaminopimelate), EC 2.7.8.13
   Undecaprenyl phosphate + UDP-N-acetylmuramoyl-L-alanyl-D-glutamyl-meso-2,6-diaminopimeloyl-D-alanyl-D-alanine => Undecaprenyl-diphospho-N-acetylmuramoyl-L-alanyl-D-glutamyl-meso-2,6-diaminopimeloyl-D-alanyl-D-alanine + UMP  (cytosol)
   MetaNetX MNXR102373

4. UDP-N-acetylglucosamine-N-acetylmuramyl-(pentapeptide)pyrophosphoryl-undecaprenol N-acetylglucosamine transferase, EC 2.4.1.227
   UDP-N-acetyl-D-glucosamine + Undecaprenyl-diphospho-N-acetylmuramoyl-L-alanyl-D-glutamyl-meso-2,6-diaminopimeloyl-D-alanyl-D-alanine => H+ + Undecaprenyl-diphospho-N-acetylmuramoyl-(N-acetylglucosamine)-L-ala-D-glu-meso-2,6-diaminopimeloyl-D-ala-D-ala + UDP  (cytosol)
   Rhea 31227, 31228; KEGG R05032, R06174; MetaNetX MNXR139325

5. Undecaprenyl-diphosphatase
   H2O + Undecaprenyl diphosphate => H+ + Phosphate + Undecaprenyl phosphate  (cytosol)
   Rhea 17069, 17070; MetaNetX MNXR105042

Boundary reactions, extracellular space, leaves the system: Undecaprenyl phosphate.

Subsystem: Cell Envelope Biosynthesis